Lactobacillus paracasei subsp. paracasei Lpp74 (Tjmoutinho/Lactobacillus): Carbon fixation in photosynthetic organisms
Organism: Lacticaseibacillus paracasei subsp. paracasei Lpp74
3 reactions and 5 genes.
The model file names no subsystems; reactions are grouped by the subsystem or pathway that their identifiers have in BiGG, VMH, KEGG or MetaCyc, so a group may be only a fragment of its pathway.

1. Sedoheptulose 1,7-bisphosphate D-glyceraldehyde-3-phosphate-lyase (rxn01334_c), EC 4.1.2.-, 4.1.2.13
   Sedoheptulose 1,7-bisphosphate <-> Glycerone-phosphate + D-Erythrose4-phosphate  (cytosol)
   Genes: 1256199_._3_._peg_._478 or 1256199_._3_._peg_._939

2. Sedoheptulose 1,7-bisphosphate 1-phosphohydrolase (rxn01345_c), EC 3.1.3.11, 3.1.3.37
   H2O + Sedoheptulose 1,7-bisphosphate -> Phosphate + Sedoheptulose7-phosphate  (cytosol)
   Genes: 1256199_._3_._peg_._2374

3. D-fructose-6-phosphate D-erythrose-4-phosphate-lyase (adding phosphate; acetyl-phosphate-forming) (rxn00548_c), EC 4.1.2.22
   Phosphate + D-fructose-6-phosphate -> H2O + Acetylphosphate + D-Erythrose4-phosphate  (cytosol)
   Genes: 1256199_._3_._peg_._267 or 1256199_._3_._peg_._416